One subsystem of Rectum.out.p_ctg.gfa.seq.fa.len.circular.fa.143 (ParkinsonLab/ChickenGIT_modeling), a genome-scale metabolic model of an organism or community that the file does not name: 4 reactions and 1 gene.

- NAD + 3beta-Hydroxy-4beta-methyl-5alpha-cholest-7-ene-4alpha-carboxylate -> NADH + CO2 + 4alpha-Methyl-5alpha-cholest-7-en-3-one in the cytosol. 3beta-hydroxy-4beta-methyl-5alpha-cholest-7-ene-4alpha-carboxylate:NAD+ 3-oxidoreductase (decarboxylating) (EC 1.1.1.170), encoded by Rectum_out_p_ctg_gfa_seq_fa_len_circular_1439547_1443566. KEGG R04483; MetaNetX MNXR108916.
- NADP + 3beta-Hydroxy-4beta-methyl-5alpha-cholest-7-ene-4alpha-carboxylate -> NADPH + CO2 + 4alpha-Methyl-5alpha-cholest-7-en-3-one in the cytosol. 3beta-hydroxy-4beta-methyl-5alpha-cholest-7-ene-4alpha-carboxylate:NADP+ 3-oxidoreductase (decarboxylating) (EC 1.1.1.170), encoded by Rectum_out_p_ctg_gfa_seq_fa_len_circular_1439547_1443566. KEGG R07149; MetaNetX MNXR110848.
- 3 H+ + 3 NADPH + 3 O2 + Methostenol -> 4 H2O + 3 NADP + CO2 + Lathosterol in the cytosol. rxn06655 (EC 1.1.1.170), encoded by Rectum_out_p_ctg_gfa_seq_fa_len_circular_1439547_1443566. KEGG R04328; MetaNetX MNXR108813.
- NADP + 4alpha-Methylzymosterol-4-carboxylate -> NADPH + CO2 + 3-Keto-4-methylzymosterol in the cytosol. rxn07325 (EC 1.1.1.170), encoded by Rectum_out_p_ctg_gfa_seq_fa_len_circular_1439547_1443566. KEGG R07494; MetaNetX MNXR111122.

Subsystem: zymosterol biosynthesis